# Metabolic pathways - Salinigranum rubrum (part 5 of 5)
KEGG pathway srub01100
Organism: Salinigranum rubrum (Prokaryotes > Archaea > Methanobacteriota > Salinigranum)
Genes are placed on KEGG's reference pathway by orthology. The organism may not use every step.

[Further reactions]
  L-Xylulose <=> L-Xylulose 5-phosphate. ATP + L-Xylulose <=> ADP + L-Xylulose 5-phosphate (R01901, EC 2.7.1.53). Catalysed by L-xylulokinase: C2R22_00815.
  L-Arabinose <=> L-Arabinono-1,4-lactone. L-Arabinose + NAD+ <=> L-Arabinono-1,4-lactone + NADH + H+ (R01757, EC 1.1.1.376). Catalysed by L-arabinose 1-dehydrogenase [NAD(P)+]: C2R22_01275.
  L-Arabinono-1,4-lactone <=> L-Arabinonate. L-Arabinono-1,4-lactone + H2O <=> L-Arabinonate (R02526, EC 3.1.1.15). Catalysed by D-xylono/L-arabinono-1,4-lactonase: C2R22_01270.
  L-Arabinose <=> L-Arabinono-1,4-lactone. L-Arabinose + NADP+ <=> L-Arabinono-1,4-lactone + NADPH + H+ (R10787, EC 1.1.1.376). Catalysed by L-arabinose 1-dehydrogenase [NAD(P)+]: C2R22_01275.
  Adenosyl cobyrinate hexaamide <=> Adenosyl cobinamide. Adenosyl cobyrinate hexaamide + (R)-1-Aminopropan-2-ol <=> Adenosyl cobinamide + H2O (R05226, EC 3.5.1.90). Catalysed by adenosylcobinamide hydrolase: C2R22_02855.
  Indole-3-acetaldehyde <=> Indole-3-acetate. Indole-3-acetaldehyde + NAD+ + H2O <=> Indole-3-acetate + NADH + H+ (R02678, EC 1.2.1.3). Catalysed by aldehyde dehydrogenase (NAD+): C2R22_04295, C2R22_07570.
  (Indol-3-yl)acetamide <=> Indole-3-acetate. (Indol-3-yl)acetamide + H2O <=> Indole-3-acetate + Ammonia (R03096, EC 3.5.1.4). Catalysed by amidase: C2R22_00885, C2R22_03220, C2R22_20285.
  L-Formylkynurenine <=> Formylanthranilate. L-Formylkynurenine + H2O <=> Formylanthranilate + L-Alanine (R03936, EC 3.7.1.3). Catalysed by kynureninase: kynU.
  Formylanthranilate <=> Anthranilate. Formylanthranilate + H2O <=> Formate + Anthranilate (R00988, EC 3.5.1.9). Catalysed by arylformamidase: C2R22_21620.
  Anthranilate <=> L-Kynurenine. L-Kynurenine + H2O <=> Anthranilate + L-Alanine (R00987, EC 3.7.1.3). Catalysed by kynureninase: kynU.
  3-Hydroxyanthranilate <=> Cinnavalininate. 2 3-Hydroxyanthranilate + 4 Oxygen <=> Cinnavalininate + 2 Superoxide + 2 Hydrogen peroxide + 2 H+ (R02670, EC 1.11.1.21). Catalysed by catalase-peroxidase: katG.
  Nicotinate D-ribonucleotide <=> Nicotinate. Nicotinate D-ribonucleotide + Diphosphate + ADP + Orthophosphate <=> Nicotinate + 5-Phospho-alpha-D-ribose 1-diphosphate + ATP + H2O + H+ (R01724, EC 6.3.4.21). Catalysed by nicotinate phosphoribosyltransferase: C2R22_18015.
  Nicotinate D-ribonucleotide <=> Nicotinate D-ribonucleoside. Nicotinate D-ribonucleotide + H2O <=> Nicotinate D-ribonucleoside + Orthophosphate (R03346, EC 3.1.3.5). Catalysed by 5'/3'-nucleotidase: surE.
  NAD+ <=> NADP+. ATP + NAD+ <=> ADP + NADP+ (R00104, EC 2.7.1.23). Catalysed by NAD+ kinase: C2R22_05120, C2R22_16475.
  NAD+ <=> Nicotinamide. NAD+ + Histone N6-acetyl-L-lysine + H2O <=> Nicotinamide + Histone-L-lysine + O-Acetyl-ADP-ribose + H+ (R10633, EC 2.3.1.286). Catalysed by NAD-dependent protein deacetylase/lipoamidase: C2R22_17185.
  NAD+ <=> Nicotinamide. NAD+ + Protein N6-acetyl-L-lysine + H2O <=> Nicotinamide + Protein lysine + O-Acetyl-ADP-ribose + H+ (R10634, EC 2.3.1.286). Catalysed by NAD-dependent protein deacetylase/lipoamidase: C2R22_17185.
  dGDP <=> dGTP. dGTP + Pyruvate <=> dGDP + Phosphoenolpyruvate (R01858, EC 2.7.1.40). Catalysed by pyruvate kinase: pyk.
  dCDP <=> dCMP. ATP + dCMP <=> ADP + dCDP (R01665, EC 2.7.4.25). Catalysed by CMP/dCMP kinase: C2R22_14490.
  GDP-mannose <=> GDP-L-gulose (R07672, EC 5.1.3.18). Catalysed by GDP-D-mannose 3', 5'-epimerase: C2R22_15490.
  GDP-L-gulose <=> GDP-L-galactose (R07673, EC 5.1.3.-). Catalysed by GDP-D-mannose 3', 5'-epimerase: C2R22_15490.
  L-Alanine <=> Pyruvate. L-Alanine + NAD+ + H2O <=> Pyruvate + Ammonia + NADH + H+ (R00396, EC 1.4.1.1). Catalysed by alanine dehydrogenase: C2R22_20590.
  2,3-Dihydroxytoluene <=> 2-Hydroxy-6-keto-2,4-heptadienoate. 2,3-Dihydroxytoluene + Oxygen <=> 2-Hydroxy-6-keto-2,4-heptadienoate (R04089, EC 1.13.11.2). Catalysed by catechol 2,3-dioxygenase: C2R22_04815.
  Formate <=> CO2. Formate + Coenzyme F420 <=> CO2 + Reduced coenzyme F420 (R10797, EC 1.17.98.3). Catalysed by formate dehydrogenase (coenzyme F420) alpha subunit: C2R22_06085.
  4-Guanidinobutanamide <=> 4-Guanidinobutanoate. 4-Guanidinobutanamide + H2O <=> 4-Guanidinobutanoate + Ammonia (R03180, EC 3.5.1.4). Catalysed by amidase: C2R22_00885, C2R22_03220, C2R22_20285.
  Indole <=> L-Tryptophan. L-Serine + Indole <=> L-Tryptophan + H2O (R00674, EC 4.2.1.20). Catalysed by tryptophan synthase alpha chain: C2R22_04730; tryptophan synthase beta chain: trpB.
  D-Glucono-1,5-lactone <=> D-Glucose. D-Glucose + Quinone <=> D-Glucono-1,5-lactone + Hydroquinone (R00305, EC 1.1.5.9). Catalysed by glucose dehydrogenase: C2R22_08255.
  D-Glucono-1,5-lactone <=> beta-D-Glucose. beta-D-Glucose + NAD+ <=> D-Glucono-1,5-lactone + NADH + H+ (R01520, EC 1.1.1.47). Catalysed by glucose 1-dehydrogenase: C2R22_00760, C2R22_15165.
  D-Glucono-1,5-lactone <=> beta-D-Glucose. beta-D-Glucose + NADP+ <=> D-Glucono-1,5-lactone + NADPH + H+ (R01521, EC 1.1.1.47). Catalysed by glucose 1-dehydrogenase: C2R22_00760, C2R22_15165.
  O-Phospho-L-serine <=> L-Cysteine. O-Phospho-L-serine + Hydrogen sulfide <=> L-Cysteine + Orthophosphate (R07274, EC 2.5.1.47). Catalysed by cysteine synthase: C2R22_10245.
  Thiamine <=> 5-(2-Hydroxyethyl)-4-methylthiazole + 4-Amino-5-hydroxymethyl-2-methylpyrimidine. Thiamine + H2O <=> 4-Amino-5-hydroxymethyl-2-methylpyrimidine + 5-(2-Hydroxyethyl)-4-methylthiazole + H+ (R02133, EC 3.5.99.2). Catalysed by thiaminase (transcriptional activator TenA): C2R22_14575, tenA (C2R22_14580).
  4-Amino-5-aminomethyl-2-methylpyrimidine <=> 4-Amino-5-hydroxymethyl-2-methylpyrimidine. 4-Amino-5-aminomethyl-2-methylpyrimidine + H2O <=> 4-Amino-5-hydroxymethyl-2-methylpyrimidine + Ammonia (R09993, EC 3.5.99.2). Catalysed by thiaminase (transcriptional activator TenA): C2R22_14575, tenA.
  Thymidine <=> dTMP. ATP + Thymidine <=> ADP + dTMP (R01567, EC 2.7.1.21). Catalysed by thymidine kinase: C2R22_11265.
  Thymidine <=> dTMP. dTMP + H2O <=> Thymidine + Orthophosphate (R01569, EC 3.1.3.5). Catalysed by 5'/3'-nucleotidase: surE.
  3-Oxopimeloyl-CoA <=> Glutaryl-CoA. 3-Oxopimeloyl-CoA + CoA <=> Glutaryl-CoA + Acetyl-CoA (R05586, EC 2.3.1.16). Catalysed by acetyl-CoA acyltransferase: C2R22_17415.
  Biotin <=> Biotinyl-5'-AMP. ATP + Biotin <=> Diphosphate + Biotinyl-5'-AMP (R01074, EC 6.3.4.15). Catalysed by BirA family transcriptional regulator, biotin operon repressor / biotin---[acetyl-CoA-carboxylase] ligase: C2R22_11790.
  Biotinyl-5'-AMP <=> Holo-[carboxylase]. Biotinyl-5'-AMP + Apo-[carboxylase] <=> AMP + Holo-[carboxylase] (R05145, EC 6.3.4.15). Catalysed by BirA family transcriptional regulator, biotin operon repressor / biotin---[acetyl-CoA-carboxylase] ligase: C2R22_11790.
  (S)-Allantoin <=> (R)(-)-Allantoin (R03925, EC 5.1.99.3). Catalysed by allantoin racemase: C2R22_10075.
  Urea <=> HCO3-. Urea + 2 H2O <=> HCO3- + 2 Ammonia (R13420, EC 3.5.1.5). Catalysed by urease subunit alpha: ureC (C2R22_00190); urease subunit gamma: C2R22_00185.
  HCO3- <=> CO2. HCO3- + H+ <=> CO2 + H2O (R10092, EC 4.2.1.1). Catalysed by carbonic anhydrase: C2R22_06140, C2R22_06545.
  Starch <=> Dextrin. Starch <=> Dextrin + Maltose (R02112, EC 3.2.1.1). Catalysed by maltose alpha-D-glucosyltransferase / alpha-amylase: C2R22_04915.
  Maltodextrin <=> Maltose. Maltodextrin + H2O <=> Maltose (R11262, EC 3.2.1.1). Catalysed by maltose alpha-D-glucosyltransferase / alpha-amylase: C2R22_04915.
  Maltose <=> alpha,alpha-Trehalose (R01557, EC 5.4.99.16). Catalysed by maltose alpha-D-glucosyltransferase / alpha-amylase: C2R22_04915.
  Maltose <=> D-Glucose. Amylose + n D-Glucose <=> n Maltose (R05196, EC 2.4.1.25). Catalysed by 4-alpha-glucanotransferase: malQ.
  S-Adenosyl-L-homocysteine <=> S-Inosyl-L-homocysteine. S-Adenosyl-L-homocysteine + H2O <=> S-Inosyl-L-homocysteine + Ammonia (R00193, EC 3.5.4.28). Catalysed by 5-methylthioadenosine/S-adenosylhomocysteine deaminase: C2R22_03420.
  4a-Hydroxytetrahydrobiopterin <=> Dihydrobiopterin. 4a-Hydroxytetrahydrobiopterin <=> Dihydrobiopterin + H2O (R04734, EC 4.2.1.96). Catalysed by 4a-hydroxytetrahydrobiopterin dehydratase: C2R22_05365, C2R22_16760.
  Tetrahydrobiopterin <=> 7,8-Dihydrobiopterin. Tetrahydrobiopterin + NADP+ <=> 7,8-Dihydrobiopterin + NADPH + H+ (R11765, EC 1.5.1.3). Catalysed by dihydrofolate reductase: C2R22_07825, C2R22_10470.
  Naringenin <=> Naringenin 7-O-beta-D-glucoside. Naringenin 7-O-beta-D-glucoside + H2O <=> Naringenin + beta-D-Glucose (R13081, EC 3.2.1.21). Catalysed by beta-glucosidase: C2R22_01145.
  (S)-4-Hydroxymandelonitrile <=> Dhurrin. Dhurrin + H2O <=> (S)-4-Hydroxymandelonitrile + beta-D-Glucose (R10035, EC 3.2.1.21). Catalysed by beta-glucosidase: C2R22_01145.
  Formaldehyde <=> Formate. Formaldehyde + NAD+ + H2O <=> Formate + NADH + H+ (R00604, EC 1.2.1.46). Catalysed by glutathione-independent formaldehyde dehydrogenase: C2R22_09675.
  D-Galactaro-1,4-lactone <=> 5-Dehydro-4-deoxy-D-glucarate (R10847, EC 5.5.1.27). Catalysed by D-galactarolactone cycloisomerase: C2R22_00735.
  Molybdoenzyme molybdenum cofactor <=> Guanylyl molybdenum cofactor. Molybdoenzyme molybdenum cofactor + GTP <=> Guanylyl molybdenum cofactor + Diphosphate (R11581, EC 2.7.7.77). Catalysed by molybdenum cofactor guanylyltransferase: C2R22_02900, C2R22_17425.
  Molybdoenzyme molybdenum cofactor <=> Cytidylyl molybdenum cofactor. Molybdoenzyme molybdenum cofactor + CTP <=> Cytidylyl molybdenum cofactor + Diphosphate (R11582, EC 2.7.7.76). Catalysed by molybdenum cofactor cytidylyltransferase: C2R22_12910.
  gamma-L-Glutamyl-L-cysteine <=> Bis-gamma-glutamylcystine. 2 gamma-L-Glutamyl-L-cysteine + NADP+ <=> Bis-gamma-glutamylcystine + NADPH + H+ (R02742, EC 1.8.1.13). Catalysed by bis-gamma-glutamylcystine reductase: C2R22_02600.
  5-Oxoproline <=> L-Glutamate. ATP + 5-Oxoproline + 2 H2O <=> ADP + Orthophosphate + L-Glutamate (R00251, EC 3.5.2.9). Catalysed by 5-oxoprolinase (ATP-hydrolysing) subunit A: C2R22_00260, C2R22_09940.
  Propanoate <=> Propanoyl-CoA. ATP + Propanoate + CoA <=> ADP + Orthophosphate + Propanoyl-CoA (R00920, EC 6.2.1.13). Catalysed by acetate---CoA ligase (ADP-forming): C2R22_03650, C2R22_06330.
  Propanoate <=> Propanoyl-CoA. ATP + Propanoate + CoA <=> AMP + Diphosphate + Propanoyl-CoA (R00925, EC 6.2.1.1). Catalysed by acetyl-CoA synthetase: C2R22_04315, acs, C2R22_09755.
  myo-Inositol 4-phosphate <=> myo-Inositol. myo-Inositol 4-phosphate + H2O <=> myo-Inositol + Orthophosphate (R01186, EC 3.1.3.25). Catalysed by myo-inositol-1(or 4)-monophosphatase: C2R22_12480, C2R22_12670.
  Glycerone <=> Glycerone phosphate. Phosphoenolpyruvate + Glycerone <=> Pyruvate + Glycerone phosphate (R01012, EC 2.7.1.121). Catalysed by phosphoenolpyruvate---glycerone phosphotransferase subunit DhaK: C2R22_09430; phosphoenolpyruvate---glycerone phosphotransferase subunit DhaM: C2R22_09420.
  4-Aminobutyraldehyde <=> 4-Aminobutanoate. 4-Aminobutyraldehyde + NADP+ + H2O <=> 4-Aminobutanoate + NADPH + H+ (R01986, EC 1.2.1.3). Catalysed by aldehyde dehydrogenase (NAD+): C2R22_04295, C2R22_07570.
  4-Aminobutyraldehyde <=> 4-Aminobutanoate. 4-Aminobutyraldehyde + NAD+ + H2O <=> 4-Aminobutanoate + NADH + H+ (R02549, EC 1.2.1.3). Catalysed by aldehyde dehydrogenase (NAD+): C2R22_04295, C2R22_07570.
  5-Hydroxy-N-formylkynurenine <=> 5-Hydroxykynurenine. 5-Hydroxy-N-formylkynurenine + H2O <=> 5-Hydroxykynurenine + Formate (R04911, EC 3.5.1.9). Catalysed by arylformamidase: C2R22_21620.
  Creatinine <=> Creatine. Creatinine + H2O <=> Creatine (R01884, EC 3.5.2.10). Catalysed by creatinine amidohydrolase: C2R22_04625, C2R22_08685.
  Creatinine <=> N-Methylhydantoin. Creatinine + H2O <=> N-Methylhydantoin + Ammonia (R02922, EC 3.5.4.21). Catalysed by cytosine/creatinine deaminase: C2R22_03415, C2R22_07945.
  N-Methylhydantoin <=> N-Carbamoylsarcosine. ATP + N-Methylhydantoin + 2 H2O <=> ADP + Orthophosphate + N-Carbamoylsarcosine (R03187, EC 3.5.2.14). Catalysed by N-methylhydantoinase A: C2R22_10065, C2R22_19030; N-methylhydantoinase B: C2R22_09980, C2R22_10070.
  Parapyruvate <=> Pyruvate. Parapyruvate <=> 2 Pyruvate (R00008, EC 4.1.3.17). Catalysed by 4-hydroxy-4-methyl-2-oxoglutarate aldolase: C2R22_19630.
  sn-Glycerol 3-phosphate <=> Glycerol. ATP + Glycerol <=> ADP + sn-Glycerol 3-phosphate (R00847, EC 2.7.1.30). Catalysed by glycerol kinase: glpK (C2R22_09385).
  sn-Glycerol 3-phosphate <=> Glycerone phosphate. sn-Glycerol 3-phosphate + FAD <=> Glycerone phosphate + FADH2 (R00848, EC 1.1.5.3). Catalysed by glycerol-3-phosphate dehydrogenase: glpA (C2R22_09390), C2R22_09410; glycerol-3-phosphate dehydrogenase subunit B: C2R22_09395; glycerol-3-phosphate dehydrogenase subunit C: C2R22_09400.
  1,2-Diacyl-sn-glycerol <=> Phosphatidate. ATP + 1,2-Diacyl-sn-glycerol <=> ADP + Phosphatidate (R02240, EC 2.7.1.107). Catalysed by diacylglycerol kinase (ATP): C2R22_03805.
  1,2-Diacyl-3-alpha-D-glucosyl-sn-glycerol <=> alpha-Kojibiosyldiacylglycerol. UDP-glucose + 1,2-Diacyl-3-alpha-D-glucosyl-sn-glycerol <=> UDP + alpha-Kojibiosyldiacylglycerol (R05164, EC 2.4.1.208). Catalysed by 1,2-diacylglycerol-3-alpha-glucose alpha-1,2-glucosyltransferase: C2R22_07370.
  4-Deoxy-L-threo-hex-4-enopyranuronate <=> 5-Dehydro-4-deoxy-D-glucuronate (R13196, EC 4.2.99.25). Catalysed by unsaturated pyranuronate lyase: C2R22_15950.
  D-Glucose 6-phosphate <=> D-Glucose. ATP + D-Glucose <=> ADP + D-Glucose 6-phosphate (R00299, EC 2.7.1.2). Catalysed by glucokinase: C2R22_01780.
  Nitroalkane <=> Nitrite. Ethylnitronate + Oxygen + Reduced FMN <=> Acetaldehyde + Nitrite + FMN + H2O (R00025, EC 1.13.12.16). Catalysed by nitronate monooxygenase: C2R22_06810.
  Peptide <=> L-Proline. Peptide + H2O <=> L-Proline + Peptide (R00135, EC 3.4.11.5). Catalysed by proline iminopeptidase: C2R22_16985.
  (R)-Malate <=> Pyruvate. (R)-Malate + NAD+ <=> Pyruvate + CO2 + NADH + H+ (R00215, EC 1.1.1.83). Catalysed by tartrate dehydrogenase/decarboxylase / D-malate dehydrogenase: C2R22_00685.
  4-Carboxy-4-hydroxy-2-oxoadipate <=> Oxaloacetate. 4-Carboxy-4-hydroxy-2-oxoadipate <=> Oxaloacetate + Pyruvate (R00350, EC 4.1.3.17). Catalysed by 4-hydroxy-4-methyl-2-oxoglutarate aldolase: C2R22_19630.
  4-Hydroxy-2-oxoglutarate <=> Glyoxylate. 4-Hydroxy-2-oxoglutarate <=> Pyruvate + Glyoxylate (R00470, EC 4.1.3.42). Catalysed by 2-dehydro-3-deoxyphosphogluconate aldolase / (4S)-4-hydroxy-2-oxoglutarate aldolase: C2R22_00830, C2R22_06540.
  L-Asparagine <=> L-Aspartate. L-Asparagine + H2O <=> L-Aspartate + Ammonia (R00485, EC 3.5.1.1). Catalysed by L-asparaginase: C2R22_10050; L-asparaginase / beta-aspartyl-peptidase: C2R22_15990.
  L-Asparagine <=> L-Aspartate. ATP + L-Aspartate + L-Glutamine + H2O <=> AMP + Diphosphate + L-Asparagine + L-Glutamate (R00578, EC 6.3.5.4). Catalysed by asparagine synthase (glutamine-hydrolysing): C2R22_13755, C2R22_18295.
  ITP <=> IDP. ITP + H2O <=> IDP + Orthophosphate (R00719, EC 3.6.1.73). Catalysed by inosine/xanthosine triphosphatase: C2R22_04780.
  ITP <=> IMP. ITP + H2O <=> IMP + Diphosphate (R00720, EC 3.6.1.66). Catalysed by XTP/dITP diphosphohydrolase: C2R22_17500.
  ITP <=> IDP. ATP + IDP <=> ADP + ITP (R00722, EC 2.7.4.6). Catalysed by nucleoside-diphosphate kinase: C2R22_12355.
  D-Sorbitol <=> D-Fructose. D-Sorbitol + NAD+ <=> D-Fructose + NADH + H+ (R00875, EC 1.1.1.14). Catalysed by L-iditol 2-dehydrogenase: C2R22_01215, C2R22_19635.
  Dolichyl phosphate D-mannose <=> GDP-mannose + Dolichyl phosphate. GDP-mannose + Dolichyl phosphate <=> GDP + Dolichyl phosphate D-mannose (R01009, EC 2.4.1.83). Catalysed by dolichol-phosphate mannosyltransferase: C2R22_08040.
  D-Ribose <=> D-Ribose 5-phosphate. ATP + D-Ribose <=> ADP + D-Ribose 5-phosphate (R01051, EC 2.7.1.15). Catalysed by ribokinase: C2R22_08975.
  ADP-ribose <=> D-Ribose 5-phosphate. ADP-ribose + H2O <=> AMP + D-Ribose 5-phosphate (R01054, EC 3.6.1.13, 3.6.1.-). Catalysed by ADP-ribose diphosphatase: C2R22_18080, C2R22_18335.
  O-Acetyl-L-homoserine <=> L-Homocysteine. O-Acetyl-L-homoserine + Hydrogen sulfide <=> L-Homocysteine + Acetate (R01287, EC 2.5.1.49). Catalysed by O-acetylhomoserine (thiol)-lyase: C2R22_20170, C2R22_20760.
  5-Methylcytosine <=> Thymine. 5-Methylcytosine + H2O <=> Thymine + Ammonia (R01411, EC 3.5.4.1). Catalysed by cytosine/creatinine deaminase: C2R22_03415, C2R22_07945.
  D-Xylose <=> D-Xylonolactone. D-Xylose + NAD+ <=> D-Xylonolactone + NADH + H+ (R01429, EC 1.1.1.121, 1.1.1.175). Catalysed by D-xylose 1-dehydrogenase (NADP+, D-xylono-1,5-lactone-forming): C2R22_02225.
  D-Xylonate <=> 2-Dehydro-3-deoxy-D-xylonate. D-Xylonate <=> 2-Dehydro-3-deoxy-D-xylonate + H2O (R02429, EC 4.2.1.82). Catalysed by D-xylonate dehydratase: C2R22_01245.
  2-Dehydro-3-deoxy-D-xylonate <=> 2,5-Dioxopentanoate. 2-Dehydro-3-deoxy-D-xylonate <=> 2,5-Dioxopentanoate + H2O (R09186, EC 4.2.1.141). Catalysed by 2-dehydro-3-deoxy-D-arabinonate dehydratase: C2R22_00805, C2R22_01260.
  D-Xylose <=> D-Xylonolactone. D-Xylose + NADP+ <=> D-Xylonolactone + NADPH + H+ (R01430, EC 1.1.1.179). Catalysed by D-xylose 1-dehydrogenase (NADP+, D-xylono-1,5-lactone-forming): C2R22_02225.
  D-Xylose <=> D-Xylono-1,4-lactone. D-Xylose + NADP+ <=> D-Xylono-1,4-lactone + NADPH + H+ (R12643, EC 1.1.1.424). Catalysed by D-xylose 1-dehydrogenase (NADP+, D-xylono-1,4-lactone-forming): C2R22_01265, C2R22_14900.
  D-Xylono-1,4-lactone <=> D-Xylonate. D-Xylono-1,4-lactone + H2O <=> D-Xylonate (R02428, EC 3.1.1.68). Catalysed by D-xylono/L-arabinono-1,4-lactonase: C2R22_01270.
  Cob(I)alamin <=> Cobamide coenzyme. ATP + Cob(I)alamin <=> Triphosphate + Cobamide coenzyme (R01492, EC 2.5.1.17). Catalysed by cob(I)alamin adenosyltransferase: C2R22_03855; cob(I)alamin adenosyltransferase: C2R22_02880.
  Deoxycytidine <=> dCMP. dCMP + H2O <=> Deoxycytidine + Orthophosphate (R01664, EC 3.1.3.5). Catalysed by 5'/3'-nucleotidase: surE.
  Pyridoxal <=> Pyridoxine. Pyridoxine + NADP+ <=> Pyridoxal + NADPH + H+ (R01708, EC 1.1.1.65). Catalysed by pyridoxine 4-dehydrogenase: C2R22_18155.
  (R)-S-Lactoylglutathione <=> (R)-Lactate. (R)-S-Lactoylglutathione + H2O <=> Glutathione + (R)-Lactate (R01736, EC 3.1.2.6). Catalysed by hydroxyacylglutathione hydrolase: C2R22_01605, C2R22_03205.
  O-Acetyl-L-homoserine <=> L-Homocysteine. O-Acetyl-L-homoserine + Thiosulfate + Thioredoxin + H+ <=> L-Homocysteine + Sulfite + Thioredoxin disulfide + Acetate (R02026). Catalysed by O-acetylhomoserine (thiol)-lyase: C2R22_20170, C2R22_20760.
  Imidazole-4-acetaldehyde <=> Imidazole-4-acetate. Imidazole-4-acetaldehyde + NAD+ + H2O <=> Imidazole-4-acetate + NADH + H+ (R04065, EC 1.2.1.3). Catalysed by aldehyde dehydrogenase (NAD+): C2R22_04295, C2R22_07570.
  Nicotinamide-beta-riboside <=> Nicotinamide D-ribonucleotide. Nicotinamide D-ribonucleotide + H2O <=> Nicotinamide-beta-riboside + Orthophosphate (R02323, EC 3.1.3.5). Catalysed by 5'/3'-nucleotidase: surE.
  Nicotinamide D-ribonucleotide <=> NAD+. ATP + Nicotinamide D-ribonucleotide <=> Diphosphate + NAD+ (R00137, EC 2.7.7.1). Catalysed by nicotinamide-nucleotide adenylyltransferase: C2R22_04695.
  Nicotinamide D-ribonucleotide <=> Nicotinate D-ribonucleotide. Nicotinamide D-ribonucleotide + H2O <=> Nicotinate D-ribonucleotide + Ammonia (R02322, EC 3.5.1.42). Catalysed by nicotinamide-nucleotide amidase: C2R22_10605.
  Deoxycytidine <=> Deoxyuridine. Deoxycytidine + H2O <=> Deoxyuridine + Ammonia (R02485, EC 3.5.4.5). Catalysed by cytidine deaminase: cdd.
  Deoxyuridine <=> dUMP. ATP + Deoxyuridine <=> ADP + dUMP (R02099, EC 2.7.1.21). Catalysed by thymidine kinase: C2R22_11265.
  Deoxyuridine <=> dUMP. dUMP + H2O <=> Deoxyuridine + Orthophosphate (R02102, EC 3.1.3.5). Catalysed by 5'/3'-nucleotidase: surE.
  Deoxyuridine <=> Uracil. Deoxyuridine + Orthophosphate <=> Uracil + 2-Deoxy-D-ribose 1-phosphate (R02484, EC 2.4.2.3). Catalysed by uridine phosphorylase: C2R22_09515.
  (R)-S-Lactoylglutathione <=> Methylglyoxal. (R)-S-Lactoylglutathione <=> Glutathione + Methylglyoxal (R02530, EC 4.4.1.5). Catalysed by lactoylglutathione lyase: C2R22_05615, C2R22_11825, C2R22_21535.
  2-Deoxy-D-ribose 1-phosphate <=> 2-Deoxy-D-ribose 5-phosphate (R02749, EC 5.4.2.7). Catalysed by phosphopentomutase: C2R22_08555.
  2-Deoxy-D-ribose 5-phosphate <=> D-Glyceraldehyde 3-phosphate. 2-Deoxy-D-ribose 5-phosphate <=> D-Glyceraldehyde 3-phosphate + Acetaldehyde (R01066, EC 4.1.2.4). Catalysed by deoxyribose-phosphate aldolase: deoC (C2R22_16070).
  2-Deoxy-D-ribose 5-phosphate <=> Deoxyribose. 2-Deoxy-D-ribose 5-phosphate + ADP <=> Deoxyribose + ATP (R02750, EC 2.7.1.15). Catalysed by ribokinase: C2R22_08975.
  3-Oxoacyl-[acyl-carrier protein] <=> (3R)-3-Hydroxyacyl-[acyl-carrier protein]. (3R)-3-Hydroxyacyl-[acyl-carrier protein] + NADP+ <=> 3-Oxoacyl-[acyl-carrier protein] + NADPH + H+ (R02767, EC 1.1.1.100). Catalysed by 3-oxoacyl-[acyl-carrier protein] reductase: C2R22_03245, C2R22_03255, C2R22_03295, C2R22_03540, C2R22_04055, C2R22_06415, C2R22_07635, C2R22_10030, C2R22_15105, C2R22_15525.
  XTP <=> Xanthosine 5'-phosphate. XTP + H2O <=> Xanthosine 5'-phosphate + Diphosphate (R02720, EC 3.6.1.66). Catalysed by XTP/dITP diphosphohydrolase: C2R22_17500.
  Reduced coenzyme F420 <=> Coenzyme F420. Coenzyme F420 + Hydrogen <=> Reduced coenzyme F420 (R03025, EC 1.12.98.1). Catalysed by coenzyme F420 hydrogenase subunit beta: C2R22_17210.
  3-Mercaptolactate <=> Mercaptopyruvate. 3-Mercaptolactate + NAD+ <=> Mercaptopyruvate + NADH + H+ (R03104, EC 1.1.1.27). Catalysed by L-lactate dehydrogenase: C2R22_02710.
  4-Trimethylammoniobutanal <=> 4-Trimethylammoniobutanoate. 4-Trimethylammoniobutanal + NAD+ + H2O <=> 4-Trimethylammoniobutanoate + NADH + H+ (R03283, EC 1.2.1.3). Catalysed by aldehyde dehydrogenase (NAD+): C2R22_04295, C2R22_07570.
  2-Carboxy-2,5-dihydro-5-oxofuran-2-acetate <=> 2-Oxo-2,3-dihydrofuran-5-acetate. 2-Carboxy-2,5-dihydro-5-oxofuran-2-acetate <=> 2-Oxo-2,3-dihydrofuran-5-acetate + CO2 (R03470, EC 4.1.1.44). Catalysed by 4-carboxymuconolactone decarboxylase: C2R22_15045.
  3'-AMP <=> Adenosine. 3'-AMP + H2O <=> Adenosine + Orthophosphate (R01562, EC 3.1.3.6). Catalysed by 5'/3'-nucleotidase: surE.
  3'-UMP <=> Uridine. 3'-UMP + H2O <=> Uridine + Orthophosphate (R01877, EC 3.1.3.6). Catalysed by 5'/3'-nucleotidase: surE.
  Carbamate <=> Carbamoyl phosphate. ATP + Carbamate <=> ADP + Carbamoyl phosphate (R01395, EC 6.3.5.5). Catalysed by carbamoyl-phosphate synthase large subunit: C2R22_16480; carbamoyl-phosphate synthase small subunit: C2R22_14365.
  L-Selenocysteine <=> L-Alanine + Hydrogen selenide. L-Selenocysteine + Reduced acceptor <=> Hydrogen selenide + L-Alanine + Acceptor (R03599, EC 4.4.1.16). Catalysed by cysteine desulfurase / selenocysteine lyase: C2R22_19820.
  Glutaminyl-tRNA <=> L-Glutamyl-tRNA(Gln). Glutaminyl-tRNA + L-Glutamate + Orthophosphate + ADP <=> L-Glutamyl-tRNA(Gln) + L-Glutamine + ATP + H2O (R03905, EC 6.3.5.7). Catalysed by aspartyl-tRNA(Asn)/glutamyl-tRNA(Gln) amidotransferase subunit A: C2R22_00550, C2R22_00625, gatA (C2R22_06720), C2R22_09955; aspartyl-tRNA(Asn)/glutamyl-tRNA(Gln) amidotransferase subunit B: C2R22_04110; aspartyl-tRNA(Asn)/glutamyl-tRNA(Gln) amidotransferase subunit C: C2R22_06715; glutamyl-tRNA(Gln) amidotransferase subunit E: C2R22_11155; glutamyl-tRNA(Gln) amidotransferase subunit D: C2R22_14335.
  3'-CMP <=> Cytidine. 3'-CMP + H2O <=> Cytidine + Orthophosphate (R02370, EC 3.1.3.6). Catalysed by 5'/3'-nucleotidase: surE.
  2-Hydroxyglutarate <=> 2-Hydroxyglutaryl-CoA. Acetyl-CoA + 2-Hydroxyglutarate <=> Acetate + 2-Hydroxyglutaryl-CoA (R04000, EC 2.8.3.12). Catalysed by glutaconate CoA-transferase, subunit A: C2R22_17750; glutaconate CoA-transferase, subunit B: C2R22_17755.
  2-Methylbut-2-enoyl-CoA <=> (S)-2-Methylbutanoyl-CoA. (S)-2-Methylbutanoyl-CoA + Acceptor <=> 2-Methylbut-2-enoyl-CoA + Reduced acceptor (R03172, EC 1.3.8.7). Catalysed by acyl-CoA dehydrogenase: C2R22_10090.
  4-Hydroxyphenylethanol <=> 4-Hydroxyphenylacetaldehyde. 4-Hydroxyphenylethanol + NAD+ <=> 4-Hydroxyphenylacetaldehyde + NADH + H+ (R04304, EC 1.1.1.90). Catalysed by aryl-alcohol dehydrogenase: C2R22_17680.
  5-Hydroxyindoleacetaldehyde <=> 5-Hydroxyindoleacetate. 5-Hydroxyindoleacetaldehyde + NAD+ + H2O <=> 5-Hydroxyindoleacetate + H+ + NADH (R04903, EC 1.2.1.3). Catalysed by aldehyde dehydrogenase (NAD+): C2R22_04295, C2R22_07570.
  Se-Methyl-L-selenocysteine <=> Methaneselenol. Se-Methyl-L-selenocysteine + H2O <=> Pyruvate + Ammonia + Methaneselenol (R09366, EC 4.4.1.1). Catalysed by cystathionine gamma-lyase: C2R22_00045.
  Selenohomocysteine <=> L-Selenomethionine. Selenohomocysteine + 5-Methyltetrahydropteroyltri-L-glutamate <=> L-Selenomethionine + Tetrahydropteroyltri-L-glutamate (R09365, EC 2.1.1.14). Catalysed by 5-methyltetrahydropteroyltriglutamate--homocysteine methyltransferase: C2R22_12400, C2R22_12405.
  L-Selenomethionine <=> Methaneselenol. L-Selenomethionine + H2O <=> Methaneselenol + Ammonia + 2-Oxobutanoate (R04770, EC 4.4.1.1). Catalysed by cystathionine gamma-lyase: C2R22_00045.
  L-Selenomethionine <=> Selenomethionyl-tRNA(Met). ATP + L-Selenomethionine + tRNA(Met) <=> AMP + Diphosphate + Selenomethionyl-tRNA(Met) (R04773, EC 6.1.1.10). Catalysed by methionyl-tRNA synthetase: C2R22_05330.
  Guanosine 3'-phosphate <=> Guanosine. Guanosine 3'-phosphate + H2O <=> Guanosine + Orthophosphate (R02148, EC 3.1.3.6). Catalysed by 5'/3'-nucleotidase: surE.
  trans-3-Chloroacrylic acid <=> trans-3-Chloroallyl aldehyde. trans-3-Chloroallyl aldehyde + H2O <=> trans-3-Chloroacrylic acid + 2 H+ (R05237, EC 1.2.1.3). Catalysed by aldehyde dehydrogenase (NAD+): C2R22_04295, C2R22_07570.
  cis-3-Chloroacrylic acid <=> cis-3-Chloroallyl aldehyde. cis-3-Chloroallyl aldehyde + H2O <=> cis-3-Chloroacrylic acid + 2 H+ (R05238, EC 1.2.1.3). Catalysed by aldehyde dehydrogenase (NAD+): C2R22_04295, C2R22_07570.
  Chloroacetic acid <=> Chloroacetaldehyde. Chloroacetaldehyde + NAD+ + H2O <=> Chloroacetic acid + NADH + H+ (R05286, EC 1.2.1.3). Catalysed by aldehyde dehydrogenase (NAD+): C2R22_04295, C2R22_07570.
  Chloroacetic acid <=> Glycolate. Chloroacetic acid + H2O <=> Glycolate + Hydrochloric acid (R05287, EC 3.8.1.2). Catalysed by 2-haloacid dehalogenase: C2R22_05525.
  cis-2-Chloro-4-carboxymethylenebut-2-en-1,4-olide <=> 2-Chloromaleylacetate. cis-2-Chloro-4-carboxymethylenebut-2-en-1,4-olide + H2O <=> 2-Chloromaleylacetate (R05511, EC 3.1.1.45). Catalysed by carboxymethylenebutenolidase: C2R22_03425, C2R22_22075.
  4-Chlorocatechol <=> 5-Chloro-2-hydroxymuconic semialdehyde. 4-Chlorocatechol + Oxygen <=> 5-Chloro-2-hydroxymuconic semialdehyde (R05406, EC 1.13.11.2). Catalysed by catechol 2,3-dioxygenase: C2R22_04815.
  L-Allothreonine <=> Glycine. L-Allothreonine <=> Glycine + Acetaldehyde (R06171, EC 4.1.2.48). Catalysed by threonine aldolase: C2R22_18740.
  (R,R)-Tartaric acid <=> 2-Hydroxy-3-oxosuccinate. (R,R)-Tartaric acid + NAD+ <=> 2-Hydroxy-3-oxosuccinate + NADH + H+ (R06180, EC 1.1.1.93). Catalysed by tartrate dehydrogenase/decarboxylase / D-malate dehydrogenase: C2R22_00685.
  (R)-Lipoate <=> Lipoyl-AMP. ATP + (R)-Lipoate <=> Diphosphate + Lipoyl-AMP (R07770, EC 6.3.1.20). Catalysed by lipoate---protein ligase: C2R22_02760.
  4-Fluoromuconolactone <=> 2-Maleylacetate. 4-Fluoromuconolactone + H2O <=> 2-Maleylacetate + Hydrofluoric acid (R08121, EC 3.1.1.45). Catalysed by carboxymethylenebutenolidase: C2R22_03425, C2R22_22075.
  Linamarin <=> Acetone cyanohydrin. Linamarin + H2O <=> Acetone cyanohydrin + beta-D-Glucose (R10040, EC 3.2.1.21). Catalysed by beta-glucosidase: C2R22_01145.
  Propan-2-ol <=> Acetone. Propan-2-ol + NAD+ <=> Acetone + NADH + H+ (R10703, EC 1.1.1.-). Catalysed by NAD+-dependent secondary alcohol dehydrogenase Adh1: C2R22_07920.
  (S)-2-Aminobutanoate <=> 2-Oxobutanoate. (S)-2-Aminobutanoate + 2-Oxoglutarate <=> 2-Oxobutanoate + L-Glutamate (R10991, EC 2.6.1.42). Catalysed by branched-chain amino acid aminotransferase: C2R22_01350.
  (R)-Lipoate <=> Enzyme N6-(lipoyl)lysine. ATP + (R)-Lipoate + [Lipoyl-carrier protein]-L-lysine <=> Protein N6-(lipoyl)lysine + AMP + Diphosphate (R11143, EC 6.3.1.20). Catalysed by lipoate---protein ligase: C2R22_02760.
  Isomaltose <=> D-Glucose. Isomaltose + H2O <=> alpha-D-Glucose + D-Glucose (R01718, EC 3.2.1.10). Catalysed by oligo-1,6-glucosidase: C2R22_03170, C2R22_03185, C2R22_06615, C2R22_06620.
  (R)-Lipoate <=> Lipoylprotein. ATP + (R)-Lipoate + Glycine cleavage system H <=> Lipoylprotein + AMP + Diphosphate (R12433, EC 6.3.1.20). Catalysed by lipoate---protein ligase: C2R22_02760.
  Dihydrolipoate <=> Dihydrolipoyl-AMP. ATP + Dihydrolipoate <=> Dihydrolipoyl-AMP + Diphosphate (R12434). Catalysed by lipoate---protein ligase: C2R22_02760.
  Daidzin <=> Daidzein. Daidzin + H2O <=> Daidzein + beta-D-Glucose (R13051, EC 3.2.1.21). Catalysed by beta-glucosidase: C2R22_01145.

[Other genes on the map]
  ahaH (C2R22_01165): ATP synthase archaeal subunit H [K02107]
  C2R22_01200: ATP synthase subunit B [K02118]
  C2R22_01185: V-type ATP synthase subunit C [K02119]
  C2R22_01305: V-type ATP synthase subunit D [K02120]
  C2R22_01180: V-type ATP synthase subunit E [K02121]
  C2R22_01190: V-type ATP synthase subunit F [K02122]
  C2R22_01175: F0F1 ATP synthase subunit C [K02124]
  C2R22_05175: cytochrome C oxidase subunit I [K02274; EC 7.1.1.9]
  C2R22_13230: cytochrome-c oxidase [K02274; EC 7.1.1.9]
  C2R22_13305: cytochrome C oxidase subunit I [K02274; EC 7.1.1.9]
  coxB (C2R22_02995): cytochrome c oxidase subunit II [K02275; EC 7.1.1.9]
  C2R22_05170: cytochrome C oxidase subunit II [K02275; EC 7.1.1.9]
  coxB (C2R22_06470): cytochrome c oxidase subunit II [K02275; EC 7.1.1.9]
  C2R22_13300: cytochrome C oxidase subunit II [K02275; EC 7.1.1.9]
  C2R22_06930: heme-copper oxidase subunit III [K02276; EC 7.1.1.9]
  C2R22_07265: heme-copper oxidase subunit III [K02276; EC 7.1.1.9]
  C2R22_03005: hypothetical protein [K02277; EC 7.1.1.9]
  C2R22_05095: cytochrome B6 [K02635]
  C2R22_11845: copper-binding protein [K02638]
  C2R22_22360: copper-binding protein [K02638]
  C2R22_12365: ferredoxin [K02639]
  C2R22_17795: (2Fe-2S)-binding protein [K02639]
  C2R22_08525: NADH dehydrogenase FAD-containing subunit [K03885; EC 1.6.5.9]
  C2R22_09520: NADH dehydrogenase FAD-containing subunit [K03885; EC 1.6.5.9]
  C2R22_03000: cytochrome C oxidase subunit I [K15408; EC 7.1.1.9]
  C2R22_04615: quinol oxidase [K16937; EC 1.8.5.2]
  C2R22_18230: hypothetical protein [K16937; EC 1.8.5.2]
  C2R22_19825: DoxX family protein [K16937; EC 1.8.5.2]
  C2R22_22835: hypothetical protein [K16937; EC 1.8.5.2]
  C2R22_23455: hypothetical protein [K16937; EC 1.8.5.2]

[Modules complete in this genome]
  Valine/isoleucine biosynthesis, pyruvate => valine / 2-oxobutanoate => isoleucine (M00019)
  Tryptophan biosynthesis, chorismate => tryptophan (M00023)
  C10-C20 isoprenoid biosynthesis, bacteria (M00364)
  C10-C20 isoprenoid biosynthesis, archaea (M00365)
  Adenine ribonucleotide biosynthesis, IMP => ADP,ATP (M00049)
  De novo pyrimidine biosynthesis, glutamine (+ PRPP) => UMP (M00051)
  Pyrimidine ribonucleotide biosynthesis, UMP => UDP/UTP,CDP/CTP (M00052)
  Histidine degradation, histidine => N-formiminoglutamate => glutamate (M00045)
  Succinate dehydrogenase, prokaryotes (M00149)
  Citrate cycle, first carbon oxidation, oxaloacetate => 2-oxoglutarate (M00010)
  Glyoxylate cycle (M00012)
  Glycolysis, core module involving three-carbon compounds (M00002)
  PRPP biosynthesis, ribose-5P => PRPP (M00005)
  F420 biosynthesis, archaea (M00378)
  Propanoyl-CoA metabolism, propanoyl-CoA => succinyl-CoA (M00741)
  Isoleucine biosynthesis, pyruvate => 2-oxobutanoate (M00535)
  Cytochrome c oxidase, prokaryotes (M00155)
  Assimilatory nitrate reduction, nitrate => ammonia (M00531)
  Isoleucine biosynthesis, threonine => 2-oxobutanoate => isoleucine (M00570)
  Leucine biosynthesis, 2-oxoisovalerate => 2-oxoisocaproate (M00432)
  CAM (Crassulacean acid metabolism), dark (M00168)
  Pyruvate oxidation, pyruvate => acetyl-CoA (M00307)
  Semi-phosphorylative Entner-Doudoroff pathway, gluconate => glycerate-3P (M00308)
  C5 isoprenoid biosynthesis, mevalonate pathway, archaea (M00849)
  Molybdenum cofactor biosynthesis, GTP => molybdenum cofactor (M00880)
  Pentose bisphosphate pathway (nucleoside degradation), archaea, nucleoside/NMP => 3-PGA/glycerone phosphate (M00968)
  Pyridoxal phosphate biosynthesis, R5P + glyceraldehyde-3P + glutamine => pyridoxal-P (M00916)
  Thiamine salvage pathway, HMP/HET => TMP (M00899)
  Bacterioruberin biosynthesis, archaea, lycopene => bacterioruberin (M01041)
  Methylcitrate cycle (M00982)
  Sulfur reduction, sulfur => sulfide (M00986)
